One subsystem of KBase model GCF_000247605.1, a genome-scale metabolic model of Acetobacterium woodii DSM 1030: 4 reactions and 6 genes.
The model file names no subsystems; reactions are grouped by the subsystem or pathway that their identifiers have in BiGG, VMH, KEGG or MetaCyc, so a group may be only a fragment of its pathway.

1. Butanoyl-CoA:acetate CoA-transferase, EC 2.8.3.8
   Acetate + Butyryl-CoA ⇌ Acetyl-CoA + Butyrate  (cytosol)
   Genes: AWO_RS08085

2. ATP:butanoate 1-phosphotransferase, EC 2.7.2.7
   ATP + Butyrate ⇌ ADP + Butanoylphosphate  (cytosol)
   Genes: AWO_RS07940

3. butanoyl-CoA:phosphate butanoyltransferase, EC 2.3.1.19
   Phosphate + Butyryl-CoA ⇌ CoA + Butanoylphosphate  (cytosol)
   Genes: AWO_RS10110

4. Acetoacetate:CoA ligase (AMP-forming), EC 6.2.1.16
   ATP + CoA + Acetoacetate → PPi + AMP + H+ + Acetoacetyl-CoA  (cytosol)
   Genes: AWO_RS11840 and AWO_RS08090 and AWO_RS09625

Genes: AWO_RS08085, AWO_RS11840, AWO_RS08090, AWO_RS09625, AWO_RS10110, AWO_RS07940

Subsystem: Butanoate metabolism